1236608.7 (emmamglass/PATHGENN): Metabolism of xenobiotics by cytochrome P450
Organism: Moraxella catarrhalis BBH18
20 reactions and 6 genes.
The model file names no subsystems; reactions are grouped by the subsystem or pathway that their identifiers have in BiGG, VMH, KEGG or MetaCyc, so a group may be only a fragment of its pathway.
The model names genes by KEGG entries, such as mpro:BJP34_23670. These are probably homologs, not this organism's own genes.

reaction | equation | compartment | EC | gene rule | PMID
glutathione-S-transferase | GSH + 2,3-Epoxyaflatoxin B1 <-> Aflatoxin B1exo-8,9-epoxide-GSH | cytosol | 2.5.1.18 | mpro:BJP34_23670 or hoh:Hoch_1299 or mct:MCR_1056 | -
1,1-Dichloroethylene-Epoxide:Glutathione S-(Chloroepoxyethyl)Transferase [2-(S-Glutathionyl)Acetyl-Chloride-Forming] | 2,2-Dichlorooxirane + GSH <-> 2-(S-Glutathionyl)acetyl chloride + H+ + Cl- | cytosol | 2.5.1.18 | mpro:BJP34_23670 or hoh:Hoch_1299 or mct:MCR_1056 | -
Trichloroethene:Glutathione S-(1,2-Dichlorovinyl)Transferase | TCE + GSH <-> DCVG + H+ + Cl- | cytosol | 2.5.1.18 | mpro:BJP34_23670 or hoh:Hoch_1299 or mct:MCR_1056 | -
2-(S-Glutathionyl)Acetyl-Chloride:Glutathione 2-(S-Glutathionyl)Acetyltransferase | GSH + 2-(S-Glutathionyl)acetyl chloride <-> 2-(S-Glutathionyl)acetyl glutathione + H+ + Cl- | cytosol | 2.5.1.18 | mpro:BJP34_23670 or hoh:Hoch_1299 or mct:MCR_1056 | -
Chloroacetyl-Chloride:Glutathione S-Chloroacetyltransferase | Chloroacetyl chloride + GSH <-> S-(2-Chloroacetyl)glutathione + H+ + Cl- | cytosol | 2.5.1.18 | mpro:BJP34_23670 or hoh:Hoch_1299 or mct:MCR_1056 | -
1-Nitro-5-Hydroxy-6-Glutathionyl-5,6-Dihydronaphthalene Glutathione-Lyase (Epoxide-Forming) | 1-Nitronaphthalene-5,6-oxide + GSH <-> 1-Nitro-5-hydroxy-6-glutathionyl-5,6-dihydronaphthalene | cytosol | 2.5.1.18 | mpro:BJP34_23670 or hoh:Hoch_1299 or mct:MCR_1056 | -
1-Nitro-7-Hydroxy-8-Glutathionyl-7,8-Dihydronaphthalene Glutathione-Lyase (Epoxide-Forming) | 1-Nitronaphthalene-7,8-oxide + GSH <-> 1-Nitro-7-hydroxy-8-glutathionyl-7,8-dihydronaphthalene | cytosol | 2.5.1.18 | mpro:BJP34_23670 or hoh:Hoch_1299 or mct:MCR_1056 | -
2,3-Dihydro-2-S-Glutathionyl-3-Hydroxy Bromobenzene Glutathione-Lyase (Epoxide-Forming) | Bromobenzene-2,3-oxide + GSH <-> 2,3-Dihydro-2-S-glutathionyl-3-hydroxy bromobenzene | cytosol | 2.5.1.18 | mpro:BJP34_23670 or hoh:Hoch_1299 or mct:MCR_1056 | -
7,8-dihydro-7-hydroxy-8-S-glutathionyl-benzo[a]pyrene hydrolase | Benzo[a]pyrene-cis-7,8-dihydrodiol + GSH <-> H2O + 7,8-Dihydro-7-hydroxy-8-S-glutathionyl-benzo[a]pyrene | cytosol | 2.5.1.18 | mpro:BJP34_23670 or hoh:Hoch_1299 or mct:MCR_1056 | -
(1S)-Hydroxy-(2S)-Glutathionyl-1,2-Dihydronaphthalene Glutathione-Lyase (Epoxide-Forming) | (1S,2R)-Naphthalene epoxide + GSH <-> (1S)-Hydroxy-(2S)-glutathionyl-1,2-dihydronaphthalene | cytosol | 2.5.1.18 | mpro:BJP34_23670 or hoh:Hoch_1299 or mct:MCR_1056 | -
S-(2,2-Dichloro-1-Hydroxy)Ethyl-Glutathione 2,2-Dichloroacetaldehyde-Lyase (Glutathione-Forming) | 2,2-Dichloroacetaldehyde + GSH <-> S-(2,2-Dichloro-1-hydroxy)ethyl glutathione | cytosol | 2.5.1.18 | mpro:BJP34_23670 or hoh:Hoch_1299 or mct:MCR_1056 | -
4,5-Dihydro-4-Hydroxy-5-S-Glutathionyl-Benzo[A]Pyrene Glutathione-Lyase (Epoxide-Forming) | Benzo[a]pyrene-4,5-oxide + GSH <-> 4,5-Dihydro-4-hydroxy-5-S-glutathionyl-benzo[a]pyrene | cytosol | 2.5.1.18 | mpro:BJP34_23670 or hoh:Hoch_1299 or mct:MCR_1056 | -
2-Bromoacetaldehyde:Glutathione S-(Formylmethyl)Transferase | 2-Bromoacetaldehyde + GSH <-> HBr + S-(Formylmethyl)glutathione + H+ | cytosol | 2.5.1.18 | mpro:BJP34_23670 or hoh:Hoch_1299 or mct:MCR_1056 | -
1,2-Dibromoethane:Glutathione Ethylenetransferase | 1,2-Dibromoethane + GSH <-> Glutathione episulfonium ion + H+ + 2 HBr | cytosol | 2.5.1.18 | mpro:BJP34_23670 or hoh:Hoch_1299 or mct:MCR_1056 | -
(1R)-Glutathionyl-(2R)-Hydroxy-1,2-Dihydronaphthalene Glutathione-Lyase (Epoxide-Forming) | GSH + (1S,2R)-Naphthalene epoxide <-> (1R)-Glutathionyl-(2R)-hydroxy-1,2-dihydronaphthalene | cytosol | 2.5.1.18 | mpro:BJP34_23670 or hoh:Hoch_1299 or mct:MCR_1056 | -
3,4-Dihydro-3-Hydroxy-4-S-Glutathionyl Bromobenzene Glutathione-Lyase (Epoxide-Forming) | Bromobenzene-3,4-oxide + GSH <-> 3,4-Dihydro-3-hydroxy-4-S-glutathionyl bromobenzene | cytosol | 2.5.1.18 | mpro:BJP34_23670 or hoh:Hoch_1299 or mct:MCR_1056 | -
1-Nitro-5-Glutathionyl-6-Hydroxy-5,6-Dihydronaphthalene Glutathione-Lyase (Epoxide-Forming) | GSH + 1-Nitronaphthalene-5,6-oxide <-> 1-Nitro-5-glutathionyl-6-hydroxy-5,6-dihydronaphthalene | cytosol | 2.5.1.18 | mpro:BJP34_23670 or hoh:Hoch_1299 or mct:MCR_1056 | -
(1R)-Hydroxy-(2R)-Glutathionyl-1,2-Dihydronaphthalene Glutathione-Lyase (Epoxide-Forming) | (1R,2S)-Naphthalene epoxide + GSH <-> (1R)-Hydroxy-(2R)-glutathionyl-1,2-dihydronaphthalene | cytosol | 2.5.1.18 | mpro:BJP34_23670 or hoh:Hoch_1299 or mct:MCR_1056 | -
1-Nitro-7-Glutathionyl-8-Hydroxy-7,8-Dihydronaphthalene Glutathione-Lyase (Epoxide-Forming) | GSH + 1-Nitronaphthalene-7,8-oxide <-> 1-Nitro-7-glutathionyl-8-hydroxy-7,8-dihydronaphthalene | cytosol | 2.5.1.18 | mpro:BJP34_23670 or hoh:Hoch_1299 or mct:MCR_1056 | -
Trichloroethanol:NAD+ oxidoreductase | Chloral hydrate + NADH + H+ <-> Trichloroethanol + H2O + NAD | cytosol | 1.1.1.1 | bmu:Bmul_5179 or mct:MCR_0444 or ptb:DER53_04130 | -

Genes: mpro:BJP34_23670, hoh:Hoch_1299, mct:MCR_1056, bmu:Bmul_5179, mct:MCR_0444, ptb:DER53_04130